# Cardiolipin Biosynthesis CL(10:0/i-15:0/23:0/25:0) (SMP0181503, PW183195)

Organism: Homo sapiens
Category: Metabolic

## Summary
Cardiolipin (CL) is an important component of the inner mitochondrial membrane where it constitutes about 20% of the total lipid composition. It is essential for the optimal function of numerous enzymes that are involved in mitochondrial energy metabolism (Wikipedia). Cardiolipin biosynthesis occurs mainly in the mitochondria, but there also exists an alternative synthesis route for CDP-diacylglycerol that takes place in the endoplasmic reticulum. This second route may supplement this pathway. All membrane-localized enzymes are coloured dark green in the image. First, dihydroxyacetone phosphate (or glycerone phosphate) from glycolysis is used by the cytosolic enzyme glycerol-3-phosphate dehydrogenase [NAD(+)] to synthesize sn-glycerol 3-phosphate. Second, the mitochondrial outer membrane enzyme glycerol-3-phosphate acyltransferase esterifies an acyl-group to the sn-1 position of sn-glycerol 3-phosphate to form 1-acyl-sn-glycerol 3-phosphate (lysophosphatidic acid or LPA). Third, the enzyme 1-acyl-sn-glycerol-3-phosphate acyltransferase converts LPA into phosphatidic acid (PA or 1,2-diacyl-sn-glycerol 3-phosphate) by esterifying an acyl-group to the sn-2 position of the glycerol backbone. PA is then transferred to the inner mitochondrial membrane to continue cardiolipin synthesis. Fourth, magnesium-dependent phosphatidate cytidylyltransferase catalyzes the conversion of PA into CDP-diacylglycerol. Fifth, CDP-diacylglycerol--glycerol-3-phosphate 3-phosphatidyltransferase synthesizes phosphatidylglycerophosphate (PGP). Sixth, phosphatidylglycerophosphatase and protein-tyrosine phosphatase dephosphorylates PGP to form phosphatidylglycerol (PG). Last, cardiolipin synthase catalyzes the synthesis of cardiolipin by transferring a phosphatidyl group from a second CDP-diacylglycerol to PG. It requires a divalent metal cation cofactor.

## References
PMID 16678169, PMID 21173190, PMID 22409430, PMID 16460752, PMID 24549054, PMID 7772607, PMID 14702039, PMID 17974005